Cardiolipin Biosynthesis CL(22:5(4Z,7Z,10Z,13Z,16Z)/22:5(4Z,7Z,10Z,13Z,16Z)/22:6(4Z,7Z,10Z,13Z,16Z,19Z)/18:2(9Z,12Z)) (SMP0029992, PW030870)

Organism: Homo sapiens
Category: Metabolic

Description:
Cardiolipin (CL) is an important component of the inner mitochondrial membrane where it constitutes about 20% of the total lipid composition. It is essential for the optimal function of numerous enzymes that are involved in mitochondrial energy metabolism. (Wikipedia) Cardiolipin biosynthesis occurs mainly in the mitochondria, but there also exists an alternative synthesis route for CDP-diacylglycerol that takes place in the endoplasmic reticulum. This second route may supplement this pathway. All membrane-localized enzymes are coloured dark green in the image. First, dihydroxyacetone phosphate (or glycerone phosphate) from glycolysis is used by the cytosolic enzyme glycerol-3-phosphate dehydrogenase [NAD(+)] to synthesize sn-glycerol 3-phosphate. Second, the mitochondrial outer membrane enzyme glycerol-3-phosphate acyltransferase esterifies an acyl-group to the sn-1 position of sn-glycerol 3-phosphate to form 1-acyl-sn-glycerol 3-phosphate (lysophosphatidic acid or LPA). Third, the enzyme 1-acyl-sn-glycerol-3-phosphate acyltransferase converts LPA into phosphatidic acid (PA or 1,2-diacyl-sn-glycerol 3-phosphate) by esterifying an acyl-group to the sn-2 position of the glycerol backbone. PA is then transferred to the inner mitochondrial membrane to continue cardiolipin synthesis. Fourth, magnesium-dependent phosphatidate cytidylyltransferase catalyzes the conversion of PA into CDP-diacylglycerol. Fifth, CDP-diacylglycerol--glycerol-3-phosphate 3-phosphatidyltransferase synthesizes phosphatidylglycerophosphate (PGP). Sixth, phosphatidylglycerophosphatase and protein-tyrosine phosphatase dephosphorylates PGP to form phosphatidylglycerol (PG). Last, cardiolipin synthase catalyzes the synthesis of cardiolipin by transferring a phosphatidyl group from a second CDP-diacylglycerol to PG. It requires a divalent metal cation cofactor.

Proteins:
Phosphatidate cytidylyltransferase 2 (CDS2, O95674); Cardiolipin synthase (CRLS1, Q9UJA2); CDP-diacylglycerol--glycerol-3-phosphate 3-phosphatidyltransferase, mitochondrial (PGS1, Q32NB8); Glycerol-3-phosphate acyltransferase 1, mitochondrial (GPAM, Q9HCL2); Glycerol-3-phosphate dehydrogenase [NAD(+)], cytoplasmic (GPD1, P21695); Phosphatidylglycerophosphatase and protein-tyrosine phosphatase 1 (PTPMT1, Q8WUK0); 1-acyl-sn-glycerol-3-phosphate acyltransferase epsilon (AGPAT5, Q9NUQ2)

Metabolites:
CDP-DG(22:5(4Z,7Z,10Z,13Z,16Z)/22:5(4Z,7Z,10Z,13Z,16Z)); CDP-DG(22:6(4Z,7Z,10Z,13Z,16Z,19Z)/18:2(9Z,12Z)); CL(22:5(4Z,7Z,10Z,13Z,16Z)/22:5(4Z,7Z,10Z,13Z,16Z)/22:6(4Z,7Z,10Z,13Z,16Z,19Z)/18:2(9Z,12Z)); Coenzyme A; Cytidine monophosphate; Cytidine triphosphate; Dihydroxyacetone phosphate; Glycerol 3-phosphate; Hydrogen Ion; LPA(22:5(4Z,7Z,10Z,13Z,16Z)/0:0); NAD; NADH; Osbondoyl-CoA; PA(22:5(4Z,7Z,10Z,13Z,16Z)/22:5(4Z,7Z,10Z,13Z,16Z)); PG(22:5(4Z,7Z,10Z,13Z,16Z)/22:5(4Z,7Z,10Z,13Z,16Z)); PGP(22:5(4Z,7Z,10Z,13Z,16Z)/22:5(4Z,7Z,10Z,13Z,16Z)); Phosphate; Pyrophosphate; Water

Reactions:
1. NADH + Dihydroxyacetone phosphate + Hydrogen Ion => NAD + Glycerol 3-phosphate; enzyme: Glycerol-3-phosphate dehydrogenase [NAD(+)], cytoplasmic (GPD1)
2. Osbondoyl-CoA + Glycerol 3-phosphate => Coenzyme A + LPA(22:5(4Z,7Z,10Z,13Z,16Z)/0:0); enzyme: Glycerol-3-phosphate acyltransferase 1, mitochondrial (GPAM)
3. Osbondoyl-CoA + LPA(22:5(4Z,7Z,10Z,13Z,16Z)/0:0) => Coenzyme A + PA(22:5(4Z,7Z,10Z,13Z,16Z)/22:5(4Z,7Z,10Z,13Z,16Z)); enzyme: 1-acyl-sn-glycerol-3-phosphate acyltransferase epsilon (AGPAT5)
4. Cytidine triphosphate + PA(22:5(4Z,7Z,10Z,13Z,16Z)/22:5(4Z,7Z,10Z,13Z,16Z)) => CDP-DG(22:5(4Z,7Z,10Z,13Z,16Z)/22:5(4Z,7Z,10Z,13Z,16Z)) + Pyrophosphate; enzyme: Phosphatidate cytidylyltransferase 2 (CDS2); EC 2.7.7.41
5. CDP-DG(22:5(4Z,7Z,10Z,13Z,16Z)/22:5(4Z,7Z,10Z,13Z,16Z)) + Glycerol 3-phosphate => Cytidine monophosphate + PGP(22:5(4Z,7Z,10Z,13Z,16Z)/22:5(4Z,7Z,10Z,13Z,16Z)); enzyme: CDP-diacylglycerol--glycerol-3-phosphate 3-phosphatidyltransferase, mitochondrial (PGS1); EC 2.7.8.5
6. Water + PGP(22:5(4Z,7Z,10Z,13Z,16Z)/22:5(4Z,7Z,10Z,13Z,16Z)) => Phosphate + PG(22:5(4Z,7Z,10Z,13Z,16Z)/22:5(4Z,7Z,10Z,13Z,16Z)); enzyme: Phosphatidylglycerophosphatase and protein-tyrosine phosphatase 1 (PTPMT1)
7. CDP-DG(22:6(4Z,7Z,10Z,13Z,16Z,19Z)/18:2(9Z,12Z)) + PG(22:5(4Z,7Z,10Z,13Z,16Z)/22:5(4Z,7Z,10Z,13Z,16Z)) => Cytidine monophosphate + CL(22:5(4Z,7Z,10Z,13Z,16Z)/22:5(4Z,7Z,10Z,13Z,16Z)/22:6(4Z,7Z,10Z,13Z,16Z,19Z)/18:2(9Z,12Z)); enzyme: Cardiolipin synthase (CRLS1)

Linked pathways:
Glycolysis via Dihydroxyacetone phosphate

References:
PMID 16678169, PMID 21173190, PMID 22409430, PMID 18238778, PMID 16460752, PMID 24549054, PMID 7772607, PMID 14702039, PMID 17974005